# Carbon metabolism - Desulfuromonas sp. AOP6
KEGG pathway dep01200
Organism: Desulfuromonas sp. AOP6 (Prokaryotes > Bacteria > Thermodesulfobacteriota > Desulfuromonas)
The steps and any description are KEGG's general ones. This genome's genes are matched to them by orthology.
Class: Pathway map

[Glycolysis (Embden-Meyerhof pathway), glucose => pyruvate (module M00001, complete in this genome)]
(1) alpha-D-Glucose => alpha-D-Glucose 6-phosphate. ATP + alpha-D-Glucose <=> ADP + alpha-D-Glucose 6-phosphate (R01786, EC 2.7.1.2). Catalysed by glucokinase: AOP6_1242.
(2) alpha-D-Glucose 6-phosphate <=> D-Fructose 6-phosphate (R13199, EC 5.3.1.9). Catalysed by glucose-6-phosphate isomerase: pgi (AOP6_1838).
(3) D-Fructose 6-phosphate => D-Fructose 1,6-bisphosphate. ATP + D-Fructose 6-phosphate <=> ADP + D-Fructose 1,6-bisphosphate (R00756, EC 2.7.1.11). Catalysed by 6-phosphofructokinase 1: pfkA (AOP6_1218); ATP-dependent phosphofructokinase / diphosphate-dependent phosphofructokinase: pfk-1 (AOP6_1243).
(4) D-Fructose 1,6-bisphosphate <=> Glycerone phosphate + D-Glyceraldehyde 3-phosphate (R01068, EC 4.1.2.13). Catalysed by fructose-bisphosphate aldolase, class II: fbaA (AOP6_2353).
(5) Glycerone phosphate <=> D-Glyceraldehyde 3-phosphate. D-Glyceraldehyde 3-phosphate <=> Glycerone phosphate (R01015, EC 5.3.1.1). Catalysed by triosephosphate isomerase (TIM): tpi (AOP6_1318).
(6) D-Glyceraldehyde 3-phosphate <=> 3-Phospho-D-glyceroyl phosphate. D-Glyceraldehyde 3-phosphate + Orthophosphate + NAD+ <=> 3-Phospho-D-glyceroyl phosphate + NADH + H+ (R01061, EC 1.2.1.12). Catalysed by glyceraldehyde 3-phosphate dehydrogenase (phosphorylating): gapA (AOP6_1320), AOP6_2354.
(7) 3-Phospho-D-glyceroyl phosphate <=> 3-Phospho-D-glycerate. ATP + 3-Phospho-D-glycerate <=> ADP + 3-Phospho-D-glyceroyl phosphate (R01512, EC 2.7.2.3). Catalysed by phosphoglycerate kinase: AOP6_1319.
* Alternative to steps 6-7: D-Glyceraldehyde 3-phosphate => 3-Phospho-D-glycerate. D-Glyceraldehyde 3-phosphate + H2O + 2 Oxidized ferredoxin <=> 3-Phospho-D-glycerate + 2 H+ + 2 Reduced ferredoxin (R07159, EC 1.2.7.6). Catalysed by glyceraldehyde-3-phosphate dehydrogenase (ferredoxin): AOP6_1474.
(8) 3-Phospho-D-glycerate <=> 2-Phospho-D-glycerate. 2-Phospho-D-glycerate <=> 3-Phospho-D-glycerate (R01518, EC 5.4.2.12). Catalysed by 2,3-bisphosphoglycerate-independent phosphoglycerate mutase: gpmI (AOP6_2776); 2,3-bisphosphoglycerate-independent phosphoglycerate mutase: apgM (AOP6_1251).
(9) 2-Phospho-D-glycerate <=> Phosphoenolpyruvate. 2-Phospho-D-glycerate <=> Phosphoenolpyruvate + H2O (R00658, EC 4.2.1.11). Catalysed by enolase 1/2/3: eno (AOP6_1923).
(10) Phosphoenolpyruvate => Pyruvate. ATP + Pyruvate <=> ADP + Phosphoenolpyruvate (R00200, EC 2.7.1.40). Catalysed by pyruvate kinase: pyk (AOP6_0013).

[Citrate cycle (TCA cycle, Krebs cycle) (module M00009, complete in this genome)]
(1) Acetyl-CoA + Oxaloacetate <=> Citrate. Citrate + CoA <=> Acetyl-CoA + H2O + Oxaloacetate (R00351, EC 2.3.3.1). Catalysed by citrate synthase: gltA (AOP6_2113).
(2) Citrate => Isocitrate. Citrate <=> cis-Aconitate + H2O (R01325, EC 4.2.1.3). Catalysed by aconitate hydratase 2 / 2-methylisocitrate dehydratase: acnB (AOP6_2040); aconitate hydratase A / 2-methylisocitrate dehydratase: AOP6_2587. Then: Isocitrate <=> cis-Aconitate + H2O (R01900, EC 4.2.1.3). Catalysed by aconitate hydratase 2 / 2-methylisocitrate dehydratase: acnB; aconitate hydratase A / 2-methylisocitrate dehydratase: AOP6_2587. Alternatively: Citrate <=> Isocitrate (R01324, EC 4.2.1.3). Catalysed by aconitate hydratase 2 / 2-methylisocitrate dehydratase: acnB; aconitate hydratase A / 2-methylisocitrate dehydratase: AOP6_2587.
(3) Isocitrate => 2-Oxoglutarate. Isocitrate + NADP+ <=> Oxalosuccinate + NADPH + H+ (R01899, EC 1.1.1.42). Catalysed by isocitrate dehydrogenase: icd (AOP6_2047). Then: Oxalosuccinate <=> 2-Oxoglutarate + CO2 (R00268, EC 1.1.1.42). Catalysed by isocitrate dehydrogenase: icd. Alternatively: Isocitrate + NADP+ <=> 2-Oxoglutarate + CO2 + NADPH + H+ (R00267, EC 1.1.1.42). Catalysed by isocitrate dehydrogenase: icd.
(4) 2-Oxoglutarate + Enzyme N6-(lipoyl)lysine => [Dihydrolipoyllysine-residue succinyltransferase] S-succinyldihydrolipoyllysine. 2-Oxoglutarate + Thiamin diphosphate <=> 3-Carboxy-1-hydroxypropyl-ThPP + CO2 (R00621, EC 1.2.4.2). Catalysed by 2-oxoglutarate dehydrogenase E1 component: sucA (AOP6_0407). Then: 3-Carboxy-1-hydroxypropyl-ThPP + Enzyme N6-(lipoyl)lysine <=> [Dihydrolipoyllysine-residue succinyltransferase] S-succinyldihydrolipoyllysine + Thiamin diphosphate (R03316, EC 1.2.4.2). Catalysed by 2-oxoglutarate dehydrogenase E1 component: sucA. Alternatively: 2-Oxoglutarate + Enzyme N6-(lipoyl)lysine <=> [Dihydrolipoyllysine-residue succinyltransferase] S-succinyldihydrolipoyllysine + CO2 (R01700, EC 1.2.4.2). Catalysed by 2-oxoglutarate dehydrogenase E1 component: sucA.
(5) [Dihydrolipoyllysine-residue succinyltransferase] S-succinyldihydrolipoyllysine => Succinyl-CoA + Enzyme N6-(dihydrolipoyl)lysine. Succinyl-CoA + Enzyme N6-(dihydrolipoyl)lysine <=> CoA + [Dihydrolipoyllysine-residue succinyltransferase] S-succinyldihydrolipoyllysine (R02570, EC 2.3.1.61). Catalysed by 2-oxoglutarate dehydrogenase E2 component (dihydrolipoamide succinyltransferase): sucB (AOP6_0406).
(6) Enzyme N6-(dihydrolipoyl)lysine => Enzyme N6-(lipoyl)lysine. Enzyme N6-(dihydrolipoyl)lysine + NAD+ <=> Enzyme N6-(lipoyl)lysine + NADH + H+ (R07618, EC 1.8.1.4). Catalysed by dihydrolipoyl dehydrogenase: lpdA-1 (AOP6_0405).
* Alternative to steps 4-5: 2-Oxoglutarate <=> Succinyl-CoA. 2 Reduced ferredoxin + Succinyl-CoA + CO2 + 2 H+ <=> 2 Oxidized ferredoxin + 2-Oxoglutarate + CoA (R01197, EC 1.2.7.11, 1.2.7.3). Catalysed by 2-oxoglutarate/2-oxoacid ferredoxin oxidoreductase subunit alpha: AOP6_0041, vorA (AOP6_1253), korA (AOP6_2044); 2-oxoglutarate/2-oxoacid ferredoxin oxidoreductase subunit beta: AOP6_0042, vorB (AOP6_1254), korB (AOP6_2043); 2-oxoglutarate ferredoxin oxidoreductase subunit delta: vorD (AOP6_1252), korD (AOP6_2045); 2-oxoglutarate ferredoxin oxidoreductase subunit gamma: vorC (AOP6_1255), korC (AOP6_2042).
(7) Succinyl-CoA <=> Succinate. ATP + Succinate + CoA <=> ADP + Orthophosphate + Succinyl-CoA (R00405, EC 6.2.1.5). Catalysed by succinyl-CoA synthetase alpha subunit: sucD (AOP6_2722); succinyl-CoA synthetase beta subunit: sucC (AOP6_2723).
(8) Succinate <=> Fumarate. Quinone + Succinate <=> Hydroquinone + Fumarate (R02164, EC 1.3.5.1). Catalysed by succinate dehydrogenase flavoprotein subunit: frdA (AOP6_1111); succinate dehydrogenase iron-sulfur subunit: frdB (AOP6_1112); succinate dehydrogenase cytochrome b subunit: frdC (AOP6_1110).
(9) Fumarate <=> (S)-Malate. (S)-Malate <=> Fumarate + H2O (R01082, EC 4.2.1.2). Catalysed by fumarate hydratase, class I: fumB (AOP6_1446); fumarate hydratase, class II: fumC (AOP6_0167).
(10) (S)-Malate <=> Oxaloacetate. (S)-Malate + NAD+ <=> Oxaloacetate + NADH + H+ (R00342, EC 1.1.1.37). Catalysed by malate dehydrogenase: mdh (AOP6_2046).

[Glycine cleavage system (module M00621, complete in this genome)]
(1) Glycine + Lipoylprotein <=> [Protein]-S8-aminomethyldihydrolipoyllysine + CO2 (R03425, EC 1.4.4.2). Catalysed by glycine cleavage system P protein (glycine dehydrogenase) subunit 1: AOP6_0752; glycine cleavage system P protein (glycine dehydrogenase) subunit 2: AOP6_0753.
(2) [Protein]-S8-aminomethyldihydrolipoyllysine + Tetrahydrofolate <=> Dihydrolipoylprotein + 5,10-Methylenetetrahydrofolate + Ammonia (R04125, EC 2.1.2.10). Catalysed by glycine cleavage system T protein (aminomethyltransferase): AOP6_0750.
(3) Dihydrolipoylprotein => Lipoylprotein. Dihydrolipoylprotein + NAD+ <=> Lipoylprotein + NADH + H+ (R03815, EC 1.8.1.4). Catalysed by dihydrolipoyl dehydrogenase: lpdA-1.
(4) From the substrate of step 2: Glycine + Tetrahydrofolate => Ammonia + 5,10-Methylenetetrahydrofolate. Glycine + Tetrahydrofolate + NAD+ <=> 5,10-Methylenetetrahydrofolate + Ammonia + CO2 + NADH + H+ (R01221, EC 1.4.1.27). Catalysed by glycine cleavage system P protein (glycine dehydrogenase) subunit 1: AOP6_0752; glycine cleavage system P protein (glycine dehydrogenase) subunit 2: AOP6_0753; dihydrolipoyl dehydrogenase: lpdA-1; glycine cleavage system T protein (aminomethyltransferase): AOP6_0750; glycine cleavage system H protein: gcvH (AOP6_0751).

[Pyruvate oxidation, pyruvate => acetyl-CoA (module M00307, complete in this genome)]
(1) Pyruvate + Thiamin diphosphate => 2-(alpha-Hydroxyethyl)thiamine diphosphate. Reaction R00014. No gene is listed for this step.
(2) 2-(alpha-Hydroxyethyl)thiamine diphosphate + Enzyme N6-(lipoyl)lysine => [Dihydrolipoyllysine-residue acetyltransferase] S-acetyldihydrolipoyllysine + Thiamin diphosphate. Reaction R03270. No gene is listed for this step.
(3) [Dihydrolipoyllysine-residue acetyltransferase] S-acetyldihydrolipoyllysine => Acetyl-CoA + Enzyme N6-(dihydrolipoyl)lysine. Reaction R02569. No gene is listed for this step.
* Alternative to steps 1-3: Pyruvate => Acetyl-CoA. Pyruvate + CoA + NAD+ <=> Acetyl-CoA + CO2 + NADH + H+ (R00209, EC 1.2.1.104). Catalysed by dihydrolipoyl dehydrogenase: lpdA-1. Alternatively: 2 Reduced ferredoxin + Acetyl-CoA + CO2 + 2 H+ <=> 2 Oxidized ferredoxin + Pyruvate + CoA (R01196, EC 1.2.7.1, 1.2.7.11). Catalysed by 2-oxoglutarate/2-oxoacid ferredoxin oxidoreductase subunit alpha: AOP6_0041, vorA, korA; 2-oxoglutarate/2-oxoacid ferredoxin oxidoreductase subunit beta: AOP6_0042, vorB, korB; pyruvate-ferredoxin/flavodoxin oxidoreductase: por_1 (AOP6_0599), por_2 (AOP6_2685). Alternatively: Pyruvate + CoA + Oxidized flavodoxin <=> Acetyl-CoA + CO2 + Reduced flavodoxin (R10866, EC 1.2.8.1). Catalysed by pyruvate-ferredoxin/flavodoxin oxidoreductase: por_1, por_2.
(4) Enzyme N6-(dihydrolipoyl)lysine => Enzyme N6-(lipoyl)lysine. Reaction R07618 (lpdA-1), as in step 6 of module M00009.

[Cysteine biosynthesis, serine => cysteine (module M00021, complete in this genome)]
(1) L-Serine => O-Acetyl-L-serine. L-Serine + Acetyl-CoA <=> O-Acetyl-L-serine + CoA (R00586, EC 2.3.1.30). Catalysed by serine O-acetyltransferase: cysE-1 (AOP6_1449).
(2) O-Acetyl-L-serine + Hydrogen sulfide => L-Cysteine. O-Acetyl-L-serine + Hydrogen sulfide <=> L-Cysteine + Acetate (R00897, EC 2.5.1.47). Catalysed by cysteine synthase: cysK_1 (AOP6_0504), cysK_2 (AOP6_1688).

[Phosphate acetyltransferase-acetate kinase pathway, acetyl-CoA => acetate (module M00579, complete in this genome)]
(1) Acetyl-CoA <=> Acetyl phosphate. Acetyl-CoA + Orthophosphate <=> CoA + Acetyl phosphate (R00230, EC 2.3.1.8). Catalysed by phosphate acetyltransferase: pta (AOP6_0755).
(2) Acetyl phosphate <=> Acetate. ATP + Acetate <=> ADP + Acetyl phosphate (R00315, EC 2.7.2.1). Catalysed by acetate kinase: ackA_1 (AOP6_0756), ackA_2 (AOP6_2423).

[CAM (Crassulacean acid metabolism), light (module M00169, complete in this genome)]
(1) (S)-Malate <=> Pyruvate + CO2. (S)-Malate + NADP+ <=> Pyruvate + CO2 + NADPH + H+ (R00216, EC 1.1.1.40). Catalysed by malate dehydrogenase (oxaloacetate-decarboxylating)(NADP+): maeB (AOP6_1236).
(2) Pyruvate => Phosphoenolpyruvate. ATP + Pyruvate + Orthophosphate <=> AMP + Phosphoenolpyruvate + Diphosphate (R00206, EC 2.7.9.1). Catalysed by pyruvate, orthophosphate dikinase: ppdK (AOP6_0682).

[Reductive citrate cycle (Arnon-Buchanan cycle) (module M00173, partly present)]
(1) Acetyl-CoA <=> Pyruvate. Reaction R01196 (AOP6_0041, vorA, korA, AOP6_0042, vorB, korB, por_1, por_2), as in the alternative to steps 1-3 of module M00307. Alternatively: Reaction R10866 (por_1, por_2), as in the alternative to steps 1-3 of module M00307.
(2) Pyruvate => Phosphoenolpyruvate. ATP + Pyruvate + H2O <=> AMP + Phosphoenolpyruvate + Orthophosphate (R00199, EC 2.7.9.2). Catalysed by pyruvate, water dikinase: ppsA (AOP6_2638). Alternatively: Reaction R00206 (ppdK), as in step 2 of module M00169.
(3) Phosphoenolpyruvate => Oxaloacetate. Reaction R00345. No gene is listed for this step.
* Alternative to steps 2-3: Pyruvate => Oxaloacetate. ATP + Pyruvate + HCO3- <=> ADP + Orthophosphate + Oxaloacetate (R00344, EC 6.4.1.1). Catalysed by pyruvate carboxylase: pyc (AOP6_1371).
(4) Oxaloacetate <=> (S)-Malate. Reaction R00342 (mdh), as in step 10 of module M00009.
(5) (S)-Malate <=> Fumarate. Reaction R01082 (fumB, fumC), as in step 9 of module M00009.
(6) Fumarate <=> Succinate. Reaction R02164 (frdA, frdB, frdC), as in step 8 of module M00009.
(7) Succinate <=> Succinyl-CoA. Reaction R00405 (sucD, sucC), as in step 7 of module M00009.
(8) Succinyl-CoA <=> 2-Oxoglutarate. Reaction R01197 (AOP6_0041, vorA, korA, AOP6_0042, vorB, korB, vorD, korD, vorC, korC), as in the alternative to steps 4-5 of module M00009.
(9) 2-Oxoglutarate <=> Isocitrate. Reaction R00267 (icd), as in step 3 of module M00009.
(10) Isocitrate => cis-Aconitate. Reaction R01900 (acnB, AOP6_2587), as in step 2 of module M00009.
(11) cis-Aconitate => Citrate. Reaction R01325 (acnB, AOP6_2587), as in step 2 of module M00009.
(12) Citrate => (3S)-Citryl-CoA. Reaction R01322. No gene is listed for this step.
(13) (3S)-Citryl-CoA => Oxaloacetate + Acetyl-CoA. Reaction R00354. No gene is listed for this step.

[Reductive pentose phosphate cycle (Calvin cycle) (module M00165, partly present)]
(1) CO2 + D-Ribulose 1,5-bisphosphate => 3-Phospho-D-glycerate. Reaction R00024. No gene is listed for this step.
(2) 3-Phospho-D-glycerate <=> 3-Phospho-D-glyceroyl phosphate. Reaction R01512 (AOP6_1319), as in step 7 of module M00001.
(3) 3-Phospho-D-glyceroyl phosphate <=> D-Glyceraldehyde 3-phosphate. Reaction R01061 (gapA, AOP6_2354), as in step 6 of module M00001.
(4) D-Glyceraldehyde 3-phosphate <=> Glycerone phosphate. Reaction R01015 (tpi), as in step 5 of module M00001.
(5) D-Glyceraldehyde 3-phosphate + Glycerone phosphate <=> D-Fructose 1,6-bisphosphate. Reaction R01068 (fbaA), as in step 4 of module M00001.
(6) D-Fructose 1,6-bisphosphate => D-Fructose 6-phosphate. D-Fructose 1,6-bisphosphate + H2O <=> D-Fructose 6-phosphate + Orthophosphate (R00762, EC 3.1.3.11). Catalysed by fructose-1,6-bisphosphatase I: fbp (AOP6_2053).
(7) D-Fructose 6-phosphate + D-Glyceraldehyde 3-phosphate <=> D-Erythrose 4-phosphate + D-Xylulose 5-phosphate (R01067, EC 2.2.1.1). Catalysed by transketolase: tklB (AOP6_2439), tklA (AOP6_2440), tkt (AOP6_2885).
(8) D-Erythrose 4-phosphate + Glycerone phosphate => Sedoheptulose 1,7-bisphosphate. Sedoheptulose 1,7-bisphosphate <=> Glycerone phosphate + D-Erythrose 4-phosphate (R01829, EC 4.1.2.13). Catalysed by fructose-bisphosphate aldolase, class II: fbaA.
(9) From the product of step 7: D-Erythrose 4-phosphate + D-Fructose 6-phosphate <=> Sedoheptulose 7-phosphate + D-Glyceraldehyde 3-phosphate. Sedoheptulose 7-phosphate + D-Glyceraldehyde 3-phosphate <=> D-Erythrose 4-phosphate + D-Fructose 6-phosphate (R08575, EC 2.2.1.2). Catalysed by transaldolase: tal (AOP6_2725).
(10) From the product of step 8: Sedoheptulose 1,7-bisphosphate => Sedoheptulose 7-phosphate. Reaction R01845. No gene is listed for this step.
(11) Sedoheptulose 7-phosphate + D-Glyceraldehyde 3-phosphate <=> D-Ribose 5-phosphate + D-Xylulose 5-phosphate (R01641, EC 2.2.1.1). Catalysed by transketolase: tklB, tklA, tkt.
(12) D-Ribose 5-phosphate <=> D-Ribulose 5-phosphate. Reaction R01056. No gene is listed for this step.
(13) From the product of step 11: D-Xylulose 5-phosphate <=> D-Ribulose 5-phosphate. D-Ribulose 5-phosphate <=> D-Xylulose 5-phosphate (R01529, EC 5.1.3.1). Catalysed by ribulose-phosphate 3-epimerase: rpe (AOP6_2717).
(14) D-Ribulose 5-phosphate => D-Ribulose 1,5-bisphosphate. Reaction R01523. No gene is listed for this step.

[Formaldehyde assimilation, serine pathway (module M00346, partly present)]
(1) Glycine => L-Serine. 5,10-Methylenetetrahydrofolate + Glycine + H2O <=> Tetrahydrofolate + L-Serine (R00945, EC 2.1.2.1). Catalysed by glycine hydroxymethyltransferase: glyA (AOP6_1598).
(2) L-Serine => Hydroxypyruvate. Reaction R00588. No gene is listed for this step.
(3) Hydroxypyruvate => D-Glycerate. D-Glycerate + NAD+ <=> Hydroxypyruvate + NADH + H+ (R01388, EC 1.1.1.29). Catalysed by glycerate dehydrogenase: AOP6_0685.
(4) D-Glycerate => 2-Phospho-D-glycerate. D-Glycerate + ATP <=> 2-Phospho-D-glycerate + ADP (R08572, EC 2.7.1.165). Catalysed by glycerate 2-kinase: AOP6_2422.
(5) 2-Phospho-D-glycerate <=> Phosphoenolpyruvate. Reaction R00658 (eno), as in step 9 of module M00001.
(6) Phosphoenolpyruvate => Oxaloacetate. Reaction R00345. No gene is listed for this step.
(7) Oxaloacetate <=> (S)-Malate. Reaction R00342 (mdh), as in step 10 of module M00009.
(8) (S)-Malate => L-Malyl-CoA. Reaction R01256. No gene is listed for this step.
(9) L-Malyl-CoA <=> Glyoxylate. Reaction R00473. No gene is listed for this step.
(10) Glyoxylate => Glycine. Reaction R00588. No gene is listed for this step.

[Serine biosynthesis, glycerate-3P => serine (module M00020, partly present)]
(1) 3-Phospho-D-glycerate => 3-Phosphonooxypyruvate. 3-Phospho-D-glycerate + NAD+ <=> 3-Phosphonooxypyruvate + NADH + H+ (R01513, EC 1.1.1.95). Catalysed by D-3-phosphoglycerate dehydrogenase / 2-oxoglutarate reductase: serA_1 (AOP6_2693), serA_2 (AOP6_2914).
(2) 3-Phosphonooxypyruvate => O-Phospho-L-serine. Reaction R04173. No gene is listed for this step.
(3) O-Phospho-L-serine => L-Serine. O-Phospho-L-serine + H2O <=> L-Serine + Orthophosphate (R00582, EC 3.1.3.3). Catalysed by phosphoserine phosphatase: AOP6_2369.

[Propanoyl-CoA metabolism, propanoyl-CoA => succinyl-CoA (module M00741, partly present)]
(1) Propanoyl-CoA => (S)-Methylmalonyl-CoA. Reaction R01859. No gene is listed for this step.
(2) (S)-Methylmalonyl-CoA => (R)-Methylmalonyl-CoA. (R)-Methylmalonyl-CoA <=> (S)-Methylmalonyl-CoA (R02765, EC 5.1.99.1). Catalysed by methylmalonyl-CoA/ethylmalonyl-CoA epimerase: mceE (AOP6_2905).
(3) (R)-Methylmalonyl-CoA <=> Succinyl-CoA (R00833, EC 5.4.99.2). Catalysed by methylmalonyl-CoA mutase, N-terminal domain: AOP6_2906; methylmalonyl-CoA mutase, C-terminal domain: AOP6_1763.

[Further reactions]
* Acetyl-CoA => Malonyl-CoA. ATP + Acetyl-CoA + HCO3- <=> ADP + Orthophosphate + Malonyl-CoA (R00742, EC 6.4.1.2). Catalysed by acetyl-CoA carboxylase, biotin carboxylase subunit: accC (AOP6_1976); acetyl-CoA carboxylase carboxyl transferase subunit alpha: accA (AOP6_1931); acetyl-CoA carboxylase carboxyl transferase subunit beta: accD (AOP6_2212); acetyl-CoA carboxylase biotin carboxyl carrier protein: accB (AOP6_1977).
* 3-Hydroxypropionyl-CoA => Propenoyl-CoA. 3-Hydroxypropionyl-CoA <=> Propenoyl-CoA + H2O (R03045, EC 4.2.1.17). Catalysed by 3-hydroxyacyl-CoA dehydrogenase / enoyl-CoA hydratase / 3-hydroxybutyryl-CoA epimerase: fadJ (AOP6_2140).
* Crotonoyl-CoA <=> (S)-3-Hydroxybutanoyl-CoA. (S)-3-Hydroxybutanoyl-CoA <=> Crotonoyl-CoA + H2O (R03026, EC 4.2.1.150, 4.2.1.17). Catalysed by short-chain-enoyl-CoA hydratase: AOP6_1745, AOP6_2546; 3-hydroxyacyl-CoA dehydrogenase / enoyl-CoA hydratase / 3-hydroxybutyryl-CoA epimerase: fadJ.
* (S)-3-Hydroxybutanoyl-CoA <=> Acetoacetyl-CoA. (S)-3-Hydroxybutanoyl-CoA + NAD+ <=> Acetoacetyl-CoA + NADH + H+ (R01975, EC 1.1.1.35). Catalysed by 3-hydroxyacyl-CoA dehydrogenase / enoyl-CoA hydratase / 3-hydroxybutyryl-CoA epimerase: fadJ; 3-hydroxyacyl-CoA dehydrogenase: AOP6_0867.
* Acetoacetyl-CoA <=> Acetyl-CoA. 2 Acetyl-CoA <=> CoA + Acetoacetyl-CoA (R00238, EC 2.3.1.9). Catalysed by acetyl-CoA C-acetyltransferase: yfcY (AOP6_1447), atoB (AOP6_1747).
* (2S)-Ethylmalonyl-CoA <=> (2R)-Ethylmalonyl-CoA (R09979, EC 5.1.99.1). Catalysed by methylmalonyl-CoA/ethylmalonyl-CoA epimerase: mceE.
* (S)-Malate <=> Pyruvate. (S)-Malate + NAD+ <=> Pyruvate + CO2 + NADH + H+ (R00214, EC 1.1.1.38). Catalysed by malate dehydrogenase (oxaloacetate-decarboxylating): mleA (AOP6_0507).
* CO2 => Formate. Formate + NADP+ <=> CO2 + NADPH + H+ (R00134, EC 1.17.1.10). Catalysed by formate dehydrogenase (NADP+) alpha subunit: sfrA (AOP6_2711); formate dehydrogenase (NADP+) beta subunit: sfrB (AOP6_2712).
* 10-Formyltetrahydrofolate => 5,10-Methenyltetrahydrofolate. 5,10-Methenyltetrahydrofolate + H2O <=> 10-Formyltetrahydrofolate + H+ (R01655, EC 3.5.4.9). Catalysed by methylenetetrahydrofolate dehydrogenase (NADP+) / methenyltetrahydrofolate cyclohydrolase: folD2 (AOP6_0747).
* 5,10-Methenyltetrahydrofolate => 5,10-Methylenetetrahydrofolate. 5,10-Methylenetetrahydrofolate + NADP+ <=> 5,10-Methenyltetrahydrofolate + NADPH (R01220, EC 1.5.1.5). Catalysed by methylenetetrahydrofolate dehydrogenase (NADP+) / methenyltetrahydrofolate cyclohydrolase: folD2.
* 5,10-Methylenetetrahydrofolate => 5-Methyltetrahydrofolate. 5-Methyltetrahydrofolate + NAD+ <=> 5,10-Methylenetetrahydrofolate + NADH + H+ (R07168, EC 1.5.1.54). Catalysed by methylenetetrahydrofolate reductase (NADH): metF-1 (AOP6_0749).
* Propanoyl-CoA => Propenoyl-CoA. Electron-transferring flavoprotein + Propanoyl-CoA <=> Reduced electron-transferring flavoprotein + Propenoyl-CoA (R04432, EC 1.3.8.1). Catalysed by butyryl-CoA dehydrogenase: AOP6_1738, bcd (AOP6_1744).
* Oxaloacetate => Phosphoenolpyruvate. ATP + Oxaloacetate <=> ADP + Phosphoenolpyruvate + CO2 (R00341, EC 4.1.1.49). Catalysed by phosphoenolpyruvate carboxykinase (ATP): pckA (AOP6_2834).
* D-Ribose 5-phosphate <=> 5-Phospho-alpha-D-ribose 1-diphosphate. ATP + D-Ribose 5-phosphate <=> AMP + 5-Phospho-alpha-D-ribose 1-diphosphate (R01049, EC 2.7.6.1). Catalysed by ribose-phosphate pyrophosphokinase: prsA (AOP6_2126).
* (Z)-But-2-ene-1,2,3-tricarboxylate <=> (2S,3R)-3-Hydroxybutane-1,2,3-tricarboxylate. (2S,3R)-3-Hydroxybutane-1,2,3-tricarboxylate <=> (Z)-But-2-ene-1,2,3-tricarboxylate + H2O (R04425, EC 4.2.1.99). Catalysed by aconitate hydratase 2 / 2-methylisocitrate dehydratase: acnB; aconitate hydratase A / 2-methylisocitrate dehydratase: AOP6_2587.
* Butanoyl-CoA => Crotonoyl-CoA. Butanoyl-CoA + FAD <=> FADH2 + Crotonoyl-CoA (R01175, EC 1.3.8.1). Catalysed by butyryl-CoA dehydrogenase: AOP6_1738, bcd.
* (S)-3-Hydroxybutanoyl-CoA <=> Acetoacetyl-CoA. (S)-3-Hydroxybutanoyl-CoA + NADP+ <=> Acetoacetyl-CoA + NADPH + H+ (R01976, EC 1.1.1.157). Catalysed by 3-hydroxybutyryl-CoA dehydrogenase: AOP6_1746.
* 2-Oxoglutarate => Succinyl-CoA. 2-Oxoglutarate + CoA + NAD+ <=> Succinyl-CoA + CO2 + NADH + H+ (R08549, EC 1.2.1.105). Catalysed by 2-oxoglutarate dehydrogenase E1 component: sucA; dihydrolipoyl dehydrogenase: lpdA-1; 2-oxoglutarate dehydrogenase E2 component (dihydrolipoamide succinyltransferase): sucB.
* alpha-D-Glucose 6-phosphate <=> beta-D-Fructose 6-phosphate (R02740, EC 5.3.1.9). Catalysed by glucose-6-phosphate isomerase: pgi.
* L-Serine => Ammonia + Pyruvate. L-Serine <=> Pyruvate + Ammonia (R00220, EC 4.3.1.19). Catalysed by threonine dehydratase: ilvA1 (AOP6_1448).
* Formate => CO2. Formate + NAD+ <=> H+ + CO2 + NADH (R00519, EC 1.17.1.9). Catalysed by formate dehydrogenase major subunit: fdnG (AOP6_1117); formate dehydrogenase iron-sulfur subunit: fdnH (AOP6_1118).

[Modules complete in this genome]
* Cysteine biosynthesis, serine => cysteine (M00021)
* Citrate cycle, first carbon oxidation, oxaloacetate => 2-oxoglutarate (M00010)
* Citrate cycle, second carbon oxidation, 2-oxoglutarate => oxaloacetate (M00011)
* Glycolysis, core module involving three-carbon compounds (M00002)
* PRPP biosynthesis, ribose-5P => PRPP (M00005)
* Glycolysis (Embden-Meyerhof pathway), glucose => pyruvate (M00001)
* Citrate cycle (TCA cycle, Krebs cycle) (M00009)
* Glycine cleavage system (M00621)
* Phosphate acetyltransferase-acetate kinase pathway, acetyl-CoA => acetate (M00579)
* Pyruvate oxidation, pyruvate => acetyl-CoA (M00307)
* CAM (Crassulacean acid metabolism), light (M00169)
